Transport, extracellular in Streptomyces coelicolor A3(2)
Subsystem of modelS_change_2_remove_GLUN_reaction_120917 (tjasakumelj/gem_sco), a genome-scale metabolic model of Streptomyces coelicolor A3(2). It holds 72 reactions and 61 genes.
The model file names no subsystems; reactions are grouped by the subsystem or pathway that their identifiers have in BiGG, VMH, KEGG or MetaCyc, so a group may be only a fragment of its pathway.

- Cu2+ [extracellular] → Cu2+ [cytoplasm]. copper transport in via permease (no H+), no gene assigned.
- H+ [extracellular] + Sodium [cytoplasm] → H+ [cytoplasm] + Sodium [extracellular]. sodium transport out via proton antiport, encoded by SCO1962.
- Ammonium [extracellular] ⇌ Ammonium [cytoplasm]. ammonia reversible transport, encoded by SCO5583 (can also be spontaneous).
- Nitric oxide [extracellular] ⇌ Nitric oxide [cytoplasm]. NO transport (diffusion), spontaneous (no gene).
- O2 [extracellular] ⇌ O2 [cytoplasm]. o2 transport via diffusion, spontaneous (no gene).
- H+ [extracellular] + Phosphate [extracellular] ⇌ H+ [cytoplasm] + Phosphate [cytoplasm]. phosphate reversible transport via symport, encoded by SCO4138 or SCO1845.
- H+ [extracellular] + 4-Aminobutanoate [extracellular] → H+ [cytoplasm] + 4-Aminobutanoate [cytoplasm]. 4-aminobutyrate transport in via proton symport, encoded by SCO2628 or SCO2631.
- Acetaldehyde [extracellular] ⇌ Acetaldehyde [cytoplasm]. acetaldehyde reversible transport, spontaneous (no gene).
- H+ [extracellular] + Adenine [extracellular] ⇌ H+ [cytoplasm] + Adenine [cytoplasm]. adenine transport via proton symport (reversible), encoded by SCO6212 or SCO6214 or SCO4334 or SCO6173.
- H+ [extracellular] + 2-Oxoglutarate [extracellular] ⇌ H+ [cytoplasm] + 2-Oxoglutarate [cytoplasm]. 2-oxoglutarate reversible transport via symport, encoded by SCO6690.
- H2O [cytoplasm] + ATP [cytoplasm] + D-Alanyl-D-alanine [extracellular] → H+ [cytoplasm] + ADP [cytoplasm] + Phosphate [cytoplasm] + D-Alanyl-D-alanine [cytoplasm]. D-alanyl-D-alanine (DalaDala) transport via ABC system, encoded by (SCO5115 and SCO5112 and SCO5114 and SCO5110 and SCO5113) or (SCO5120 and SCO5121 and SCO5118 and SCO5119 and SCO5117) or (SCO5712 and SCO5713 and SCO5714 and SCO5716).
- H+ [extracellular] + L-Alanine [extracellular] ⇌ H+ [cytoplasm] + L-Alanine [cytoplasm]. L-alanine reversible transport via proton symport, encoded by SCO2914.
- L-Alanine [extracellular] + Sodium [extracellular] → L-Alanine [cytoplasm] + Sodium [cytoplasm]. L-alanine transport in via sodium symport, encoded by SCO7197.
- H+ [extracellular] + L-Aspartate [extracellular] → H+ [cytoplasm] + L-Aspartate [cytoplasm]. L-aspartate transport in via proton symport, encoded by SCO4498.
- 2 H+ [extracellular] + L-Aspartate [extracellular] → 2 H+ [cytoplasm] + L-Aspartate [cytoplasm]. Aspartate transport via proton symport (2 H), encoded by SCO5436.
- H+ [extracellular] + (R)-3-Hydroxybutanoate [extracellular] ⇌ H+ [cytoplasm] + (R)-3-Hydroxybutanoate [cytoplasm]. (R)-3-Hydroxybutanoate transport via proton symport, no gene assigned.
- H+ [extracellular] + Biotin [extracellular] → H+ [cytoplasm] + Biotin [cytoplasm]. Biotin transport via proton symport, no gene assigned.
- H2O [cytoplasm] + ATP [cytoplasm] + Cob(I)alamin [extracellular] → H+ [cytoplasm] + ADP [cytoplasm] + Phosphate [cytoplasm] + Cob(I)alamin [cytoplasm]. Cob(1)alamin transport via ABC system (EC 3.6.3.33), no gene assigned.
- H+ [extracellular] + Choline [extracellular] → H+ [cytoplasm] + Choline [cytoplasm]. choline transport via proton symport, encoded by SCO6739.
- H2O [cytoplasm] + ATP [cytoplasm] + N,N'-diacetylchitobiose [extracellular] → H+ [cytoplasm] + N,N'-diacetylchitobiose [cytoplasm] + ADP [cytoplasm] + Phosphate [cytoplasm]. chitobiose transport via ABC system, encoded by (SCO5232 and SCO5233 and SCO5234 and SCO4240) or (SCO6005 and SCO6006 and SCO6007 and SCO4240).
- CO2 [extracellular] ⇌ CO2 [cytoplasm]. CO2 transporter via diffusion, spontaneous (no gene).
- H+ [extracellular] + Cytidine [extracellular] ⇌ H+ [cytoplasm] + Cytidine [cytoplasm]. cytidine transport in via proton symport, reversible, no gene assigned.
- H+ [extracellular] + Deoxyadenosine [extracellular] → H+ [cytoplasm] + Deoxyadenosine [cytoplasm]. deoxyadenosine transport in via proton symport, no gene assigned.
- H2O [cytoplasm] + ATP [cytoplasm] + meso-2,6-Diaminoheptanedioate [extracellular] → H+ [cytoplasm] + ADP [cytoplasm] + Phosphate [cytoplasm] + meso-2,6-Diaminoheptanedioate [cytoplasm]. M-diaminopimelic acid ABC transport, no gene assigned.
- H+ [extracellular] + Deoxycytidine [extracellular] → H+ [cytoplasm] + Deoxycytidine [cytoplasm]. deoxycytidine transport in via proton symport, no gene assigned.
- H+ [extracellular] + Deoxyguanosine [extracellular] → H+ [cytoplasm] + Deoxyguanosine [cytoplasm]. deoxyguanosine transport in via proton symport, no gene assigned.
- H+ [extracellular] + Deoxyinosine [extracellular] → H+ [cytoplasm] + Deoxyinosine [cytoplasm]. deoxyinosine transport in via proton symport, no gene assigned.
- H+ [extracellular] + D-Lactate [extracellular] ⇌ H+ [cytoplasm] + D-Lactate [cytoplasm]. D-lactate transport via proton symport, encoded by SCO3029.
- Deoxyribose [extracellular] ⇌ Deoxyribose [cytoplasm]. deoxyribose transport via diffusion, no gene assigned.
- H+ [extracellular] + Deoxyuridine [extracellular] → H+ [cytoplasm] + Deoxyuridine [cytoplasm]. deoxyuridine transport in via proton symport, no gene assigned.
- H+ [extracellular] + Ethanolamine [extracellular] → H+ [cytoplasm] + Ethanolamine [cytoplasm]. ethanolamine transport in via proton symport, no gene assigned.
- 2 H+ [extracellular] + Fumarate [extracellular] → 2 H+ [cytoplasm] + Fumarate [cytoplasm]. Fumarate transport via proton symport (2 H), encoded by SCO5436.
- D-Galactose [extracellular] + Sodium [extracellular] → D-Galactose [cytoplasm] + Sodium [cytoplasm]. galactose transport via sodium symport, encoded by SCO3139.
- D-Glucose [extracellular] + H+ [extracellular] → H+ [cytoplasm] + D-Glucose [cytoplasm]. D-glucose transport in via proton symport, encoded by SCO5578 or SCO7153.
- D-Glyceraldehyde [extracellular] ⇌ D-Glyceraldehyde [cytoplasm]. Glyceraldehyde facilitated diffusion, encoded by SCO1659 or SCO4057.
- Glycerol [cytoplasm] ⇌ Glycerol [extracellular]. glycerol transport via channel, encoded by SCO1659 or SCO4057.
- H+ [extracellular] + Glycine [extracellular] ⇌ H+ [cytoplasm] + Glycine [cytoplasm]. glycine reversible transport via proton symport, encoded by SCO2914.
- Glycine [extracellular] + Sodium [extracellular] → Glycine [cytoplasm] + Sodium [cytoplasm]. glycine transport in via sodium symport, encoded by SCO7197.
- H+ [extracellular] + Guanosine [extracellular] → H+ [cytoplasm] + Guanosine [cytoplasm]. guanosine transport in via proton symport, no gene assigned.
- Guanine [extracellular] ⇌ Guanine [cytoplasm]. Guanine transport via diffusion, no gene assigned.
- H+ [extracellular] + Guanine [extracellular] → H+ [cytoplasm] + Guanine [cytoplasm]. guanine transport in via proton symport, encoded by SCO6212 or SCO6214.
- Hydrogen peroxide [extracellular] ⇌ Hydrogen peroxide [cytoplasm]. hydrogen peroxide transport via diffusion, spontaneous (no gene).
- H2O [extracellular] ⇌ H2O [cytoplasm]. H2O transport via diffusion, spontaneous (no gene).
- H+ [extracellular] + L-Idonate [extracellular] ⇌ H+ [cytoplasm] + L-Idonate [cytoplasm]. L-idonate transport via proton symport, reversible (EC 3.6.3), encoded by SCO1680 or SCO4991.
- H+ [extracellular] + Indole [extracellular] ⇌ H+ [cytoplasm] + Indole [cytoplasm]. Indole transport via proton symport, reversible, no gene assigned.
- H+ [extracellular] + L-Lactate [extracellular] ⇌ H+ [cytoplasm] + L-Lactate [cytoplasm]. L-lactate reversible transport via proton symport, encoded by SCO3029.
- 2 H+ [extracellular] + L-Malate [extracellular] → 2 H+ [cytoplasm] + L-Malate [cytoplasm]. Malate transport via proton symport (2 H), encoded by SCO5436.
- H2O [cytoplasm] + ATP [cytoplasm] + Maltopentaose [extracellular] → H+ [cytoplasm] + Maltopentaose [cytoplasm] + ADP [cytoplasm] + Phosphate [cytoplasm]. maltopentaose transport via ABC system, encoded by SCO2229 and SCO2230 and SCO2231 and SCO4240.
- H2O [cytoplasm] + ATP [cytoplasm] + Maltotetraose [extracellular] → H+ [cytoplasm] + Maltotetraose [cytoplasm] + ADP [cytoplasm] + Phosphate [cytoplasm]. maltotetraose transport via ABC system (EC 3.6.3), encoded by SCO2229 and SCO2230 and SCO2231 and SCO4240.
- H+ [extracellular] + D-Mannose [extracellular] → H+ [cytoplasm] + D-Mannose [cytoplasm]. D-mannose transport in via proton symport, no gene assigned.
- H+ [extracellular] + Melibiose [extracellular] → H+ [cytoplasm] + Melibiose [cytoplasm]. melibiose transport in via symport, no gene assigned.
- Nitrous oxide [extracellular] ⇌ Nitrous oxide [cytoplasm]. nitrious oxide transport via diffusion, spontaneous (no gene).
- Nicotinate [extracellular] → Nicotinate [cytoplasm]. Nicotinic acid uptake, no gene assigned.
- Sodium [extracellular] + (R)-Pantothenate [extracellular] → (R)-Pantothenate [cytoplasm] + Sodium [cytoplasm]. Pantothenate sodium symporter, encoded by SCO5229.
- H+ [extracellular] + L-Proline [extracellular] ⇌ H+ [cytoplasm] + L-Proline [cytoplasm]. L-proline reversible transport via proton symport, encoded by SCO1225 or SCO2336 or SCO7395.
- Sodium [extracellular] + L-Proline [extracellular] → L-Proline [cytoplasm] + Sodium [cytoplasm]. Na+/Proline-L symporter, encoded by SCO5229.
- H+ [extracellular] + Putrescine [extracellular] → H+ [cytoplasm] + Putrescine [cytoplasm]. putrescine transport in via proton symport, encoded by SCO5057.
- H+ [extracellular] + Pyruvate [extracellular] ⇌ H+ [cytoplasm] + Pyruvate [cytoplasm]. pyruvate reversible transport via proton symport, no gene assigned.
- H+ [extracellular] + Spermidine [cytoplasm] → H+ [cytoplasm] + Spermidine [extracellular]. spermidine transport out via proton antiport, encoded by SCO1918.
- H+ [extracellular] + Thymidine [extracellular] ⇌ H+ [cytoplasm] + Thymidine [cytoplasm]. thymidine transport in via proton symport, reversible, no gene assigned.
- H+ [extracellular] + Thymine [cytoplasm] ⇌ H+ [cytoplasm] + Thymine [extracellular]. thymine transport out via proton antiport, reversible, no gene assigned.
- H+ [extracellular] + Uracil [extracellular] ⇌ H+ [cytoplasm] + Uracil [cytoplasm]. uracil transport in via proton symport, reversible, encoded by SCO1450.
- Urea [extracellular] ⇌ Urea [cytoplasm]. Urea transport via facilitate diffusion, encoded by SCO1659 or SCO4057.
- H+ [extracellular] + Uridine [extracellular] ⇌ H+ [cytoplasm] + Uridine [cytoplasm]. uridine transport in via proton symport, reversible, no gene assigned.
- H+ [extracellular] + Xanthosine [extracellular] ⇌ H+ [cytoplasm] + Xanthosine [cytoplasm]. Xanthosine transport via proton symport, no gene assigned.
- H2O [cytoplasm] + ATP [cytoplasm] + Xylitol [extracellular] → H+ [cytoplasm] + ADP [cytoplasm] + Phosphate [cytoplasm] + Xylitol [cytoplasm]. xylitol transport via ABC system, encoded by SCO1899 and SCO1900 and SCO1898 and SCO4240.
- H+ [extracellular] + potassium [extracellular] → H+ [cytoplasm] + potassium [cytoplasm]. potassium transport in via proton symport, encoded by SCO3826.
- H+ [extracellular] + potassium [cytoplasm] → H+ [cytoplasm] + potassium [extracellular]. potassium transport out via proton antiport, encoded by SCO1962.
- H+ [extracellular] + 1,5-Diaminopentane [cytoplasm] + L-Lysine [extracellular] → H+ [cytoplasm] + L-Lysine [cytoplasm] + 1,5-Diaminopentane [extracellular]. Lysine/Cadaverine antiporter, no gene assigned.
- H+ [extracellular] + L-Lysine [cytoplasm] → H+ [cytoplasm] + L-Lysine [extracellular]. L-lysine transport out via proton antiport, encoded by SCO7308.
- Succinate [cytoplasm] + Citrate [extracellular] → Citrate [cytoplasm] + Succinate [extracellular]. Citrate transport via succinate antiport, encoded by SCO2144.
- 2 H+ [extracellular] + Succinate [extracellular] → 2 H+ [cytoplasm] + Succinate [cytoplasm]. succinate transport via proton symport (2 H), encoded by SCO5436.